Tyrosine degradation in Homo sapiens
Subsystem of S1SBMLmodel (MolecularBioinformatics/NAD-GSMM), a genome-scale metabolic model of Homo sapiens. It holds 6 reactions and 6 genes.

1. TYRTA L-Tyrosine + 2-Oxoglutarate --> 3-(4-Hydroxyphenyl)pyruvate + L-Glutamate (TYRTA), EC 2.6.1.1, 2.6.1.5
   2-Oxoglutarate + L-Tyrosine ⇌ 3-(4-Hydroxyphenyl)pyruvate + L-Glutamate  (unknownCompartment1)
   Genes: GOT1

2. 34HPPOR 3-(4-Hydroxyphenyl)pyruvate + Oxygen --> Homogentisate + CO2 (34HPPOR), EC 1.13.11.27
   3-(4-Hydroxyphenyl)pyruvate + Oxygen → CO2 + Homogentisate  (unknownCompartment1)
   Genes: HPD

3. HGNTOR Homogentisate + Oxygen --> 4-Maleylacetoacetate (HGNTOR), EC 1.13.11.5
   Homogentisate + Oxygen → 4-Maleylacetoacetate + H  (unknownCompartment1)
   Genes: HGD

4. MACACI 4-Maleylacetoacetate --> 4-Fumarylacetoacetate (MACACI), EC 5.2.1.2
   4-Maleylacetoacetate → 4-Fumarylacetoacetate  (unknownCompartment1)
   Genes: GSTZ1

5. FUMAC 4-Fumarylacetoacetate + H2O --> Acetoacetate + Fumarate (FUMAC), EC 3.7.1.2
   4-Fumarylacetoacetate + H2O → Acetoacetate + Fumarate + H  (unknownCompartment1)
   Genes: FAH

6. TYRTB MitoCore L-Tyrosine + H2O + Oxygen --> 3-(4-Hydroxyphenyl)pyruvate + Ammonia + Hydrogen peroxide (TYRTB_MitoCore), EC 1.4.3.2
   H2O + Oxygen + L-Tyrosine → 3-(4-Hydroxyphenyl)pyruvate + Hydrogen peroxide + Ammonia  (unknownCompartment1)
   Genes: IL4I1

Genes: GOT1, IL4I1, HPD, HGD, GSTZ1, FAH